AGORA 1.03 Bacillus thuringiensis serovar thuringiensis str. T01001: Thiamine metabolism
Organism: Bacillus thuringiensis serovar thuringiensis str. T01001
11 reactions and 10 genes.

- 5-amino-1-(5-phospho-D-ribosyl)imidazole + H2O -> 4-Amino-5-hydroxymethyl-2-methylpyrimidine + glycolaldehyde + 0.5 O2 + phosphate in the cytosol. 4-amino-5-hydroxymethyl-2-methylpyrimidine synthetase, encoded by g.2101.peg.4585.
- 4-Amino-5-hydroxymethyl-2-methylpyrimidine + ATP -> 4-Amino-2-methyl-5-phosphomethylpyrimidine + ADP + H+ in the cytosol. hydroxymethylpyrimidine kinase (ATP) (EC 2.7.1.49), encoded by 527025.3.peg.2501.
- 4-Amino-2-methyl-5-phosphomethylpyrimidine + ATP -> 2-Methyl-4-amino-5-hydroxymethylpyrimidine diphosphate + ADP in the cytosol. phosphomethylpyrimidine kinase (EC 2.7.4.7), encoded by 527025.3.peg.2501.
- 2-Methyl-4-amino-5-hydroxymethylpyrimidine diphosphate + 4-Methyl-5-(2-phosphoethyl)-thiazole + H+ -> Diphosphate + Thiamin monophosphate in the cytosol. thiamine-phosphate diphosphorylase (EC 2.5.1.3), encoded by 527025.3.peg.937.
- 5-amino-1-(5-phospho-D-ribosyl)imidazole + H2O + NAD+ -> 4-Amino-2-methyl-5-phosphomethylpyrimidine + 2 Formate + 3 H+ + NADH in the cytosol. 4-amino-2-methyl-5-phosphomethylpyrimidine synthetase, encoded by 527025.3.peg.504.
- Glycine + O2 -> Hydrogen peroxide + Iminoglycine in the cytosol. Glycine oxidase, encoded by g.2101.peg.1104.
- Glycine + H2O + O2 -> glyoxylate + Hydrogen peroxide + Ammonium in the cytosol. GLYO1, encoded by g.2101.peg.1104.
- ATP + L-cysteine + 1-deoxy-D-xylulose 5-phosphate + L-tyrosine -> 4-Hydroxy-benzyl alcohol + 4-Methyl-5-(2-phosphoethyl)-thiazole + L-alanine + AMP + CO2 + H2O + H+ + Diphosphate in the cytosol. thiazole phosphate synthesis, encoded by 527025.3.peg.2503.
- ATP + Thiamin -> AMP + H+ + Thiamine diphosphate in the cytosol. Thiamin Pyrophosphokinase (Ec 2.7.6.2), encoded by g.2101.peg.4533.
- H2O + Thiamin -> 4-Amino-5-hydroxymethyl-2-methylpyrimidine + 4-Methyl-5-(2-hydroxyethyl)-thiazole + H+ in the cytosol. thiaminase (EC 3.5.99.2), encoded by g.2101.peg.3974 or g.2101.peg.5540.
- 4-Methyl-5-(2-hydroxyethyl)-thiazole + ATP -> 4-Methyl-5-(2-phosphoethyl)-thiazole + ADP + H+ in the cytosol. hydroxyethylthiazole kinase (EC 2.7.1.50), encoded by g.2101.peg.6418.